One subsystem of Gut microbiome atlas model msp_0037, a genome-scale metabolic model of Bacteroides salyersiae (metagenomic species pangenome msp_0037): 3 reactions.
The model file names no subsystems; reactions are grouped by the subsystem or pathway that their identifiers have in BiGG, VMH, KEGG or MetaCyc, so a group may be only a fragment of its pathway.

1. rxn03798, EC 2.8.3.1
   Acetate + Lactoyl-CoA ⇌ Acetyl-CoA + L-Lactate  (cytosol)

2. AMID5, EC 3.5.1.4
   H2O + Acrylamide → NH3 + Acrylate  (cytosol)

3. phenylacetonitrile aminohydrolase, EC 3.5.5.1
   NH3 + PACT → 2 H2O + H+ + Benzyl cyanide  (cytosol)

Subsystem: Styrene degradation